Path2Models BMID000000141387: D-Glutamine and D-glutamate metabolism
Organism: Bifidobacterium longum subsp. longum (strain BBMN68)
6 reactions and 9 genes.
The model assigns no subsystems; reactions are grouped by the KEGG pathway of their KEGG reaction, so a group may be only a fragment of its pathway. Arrows are two-way because the pipeline did not curate directions.

reaction | equation | compartment | EC | gene rule | PMID
MNXR5205_i: UDP-N-acetylmuramoyl-L-alanine:D-glutamate ligase(ADP-forming) | H(+) + ADP + phosphate + UDP-N-acetylmuramoyl-L-alanyl-D-glutamate(4-) <=> UDP-N-acetylmuramoyl-L-alaninate(3-) + ATP + D-glutamate | intracellular | 6.3.2.9 | BBMN68_207 | -
MNXR31606_i: glutamate racemase | L-glutamate <=> D-glutamate | intracellular | 5.1.1.3 | BBMN68_132 | -
MNXR55986_i: UDP-N-acetylmuramate:L-alanine ligase (ADP-forming) | H(+) + UDP-N-acetylmuramoyl-L-alaninate(3-) + ADP + phosphate <=> ATP + L-alanine zwitterion + UDP-N-acetyl-alpha-D-muramate | intracellular | 6.3.2.8 | BBMN68_210 | -
MNXR32746_i: L-Glutamine amidohydrolase | H2O + L-glutamine zwitterion <=> NH4(+) + L-glutamate | intracellular | 1.4.1.13, 1.4.7.1, 3.5.1.2, 3.5.1.38, 4.3.3.6, 6.3.5.4, 6.3.5.5 | BBMN68_187 or BBMN68_827 | -
MNXR33333_i: L-Glutamate:NADP+ oxidoreductase (deaminating) | H2O + NADP(+) + L-glutamate <=> H(+) + NH4(+) + 2-oxoglutarate + NADPH | intracellular | 1.4.1.13, 1.4.1.2, 1.4.1.3, 1.4.1.4 | BBMN68_1362 or BBMN68_522 or BBMN68_572 or BBMN68_573 | -
MNXR32818_i: L-glutamate:NAD+ oxidoreductase (deaminating) | H2O + NAD(+) + L-glutamate <=> H(+) + NADH(2-) + NH4(+) + 2-oxoglutarate | intracellular | 1.4.1.2, 1.4.1.3, 1.4.1.4 | BBMN68_1362 or BBMN68_522 or BBMN68_572 or BBMN68_573 | -

Genes: BBMN68_1362, BBMN68_522, BBMN68_572, BBMN68_573, BBMN68_210, BBMN68_207, BBMN68_132, BBMN68_187, BBMN68_827